28188.26 (emmamglass/PATHGENN): Transport
Organism: Capnocytophaga canimorsus
43 reactions.
The model file names no subsystems; reactions are grouped by the subsystem or pathway that their identifiers have in BiGG, VMH, KEGG or MetaCyc, so a group may be only a fragment of its pathway.

- 2 Phosphate [extracellular] + D-mannose-6-phosphate [extracellular] <-> 2 Phosphate [cytosol] + D-mannose-6-phosphate [cytosol]. Mannose-6-phosphate transport via phosphate antiport (periplasm), no gene assigned.
- D-mannose-6-phosphate [extracellular] + H+ [extracellular] <-> H+ [cytosol] + D-mannose-6-phosphate [cytosol]. MAN6P transport in/out via proton symport, no gene assigned.
- H2O [extracellular] + L-Tryptophan [extracellular] + ATP [cytosol] -> ADP [cytosol] + Phosphate [cytosol] + L-Tryptophan [cytosol] + H+ [cytosol]. Nonpolar-Amino-Acid-Transporting Atpase (EC 3.6.3.22), no gene assigned.
- Folate [extracellular] <-> Folate [cytosol]. Folate Transport (Plasma Membrane), no gene assigned.
- 2 L-Phenylalanine [extracellular] + 2 H+ [extracellular] <-> 2 L-Phenylalanine [cytosol] + 2 H+ [cytosol]. Cotransport of L-phenylalanine and H+, no gene assigned.
- 2 L-Leucine [extracellular] + 2 H+ [extracellular] <-> 2 H+ [cytosol] + 2 L-Leucine [cytosol]. Cotransport of L-leucine and H+, no gene assigned.
- L-Tyrosine [extracellular] <-> L-Tyrosine [cytosol]. L-tyrosine transport via diffusion (extracellular to periplasm), no gene assigned.
- L-Proline [extracellular] + H2O [extracellular] + ATP [cytosol] -> ADP [cytosol] + Phosphate [cytosol] + H+ [cytosol] + L-Proline [cytosol]. Nonpolar-Amino-Acid-Transporting Atpase (EC 3.6.3.22), no gene assigned.
- Riboflavin [extracellular] <-> Riboflavin [cytosol]. Riboflavin permease, no gene assigned.
- 2 L-Histidine [extracellular] + 2 H+ [extracellular] <-> 2 H+ [cytosol] + 2 L-Histidine [cytosol]. Cotransport of L-histidine and H+, no gene assigned.
- PAN [extracellular] <-> PAN [cytosol]. Pantothenate transport via diffusion (extracellular to periplasm), no gene assigned.
- L-Valine [extracellular] <-> L-Valine [cytosol]. Trans-Rxnbwi-115362.Ce.Maizeexp.Val_Val, no gene assigned.
- Co2+ [extracellular] + H2O [extracellular] + ATP [cytosol] <-> ADP [cytosol] + Phosphate [cytosol] + H+ [cytosol] + Co2+ [cytosol]. Rxnbwi-115367.Ce, no gene assigned.
- Mn2+ [extracellular] + H2O [extracellular] + ATP [cytosol] <-> Mn2+ [cytosol] + ADP [cytosol] + Phosphate [cytosol] + H+ [cytosol]. Abc-Type Manganese Permease Complex (EC 3.6.3.35, 3.A.1.15.-, 7.2.2.c), no gene assigned.
- H2O [extracellular] + ATP [cytosol] + Mg [extracellular] -> ADP [cytosol] + Phosphate [cytosol] + H+ [cytosol] + Mg [cytosol]. Mg2+-Importing Atpase (EC 3.6.3.2, 7.2.2.m), no gene assigned.
- Thiamin [extracellular] <-> Thiamin [cytosol]. Thiamine transport via diffusion (extracellular to periplasm), no gene assigned.
- Ca2+ [extracellular] <-> Ca2+ [cytosol]. calcium (Ca+2) transport via diffusion (extracellular to periplasm), no gene assigned.
- Nitrite [extracellular] + 3 Menaquinol 8 [extracellular] + H+ [extracellular] -> 3 Menaquinone 8 [cytosol] + 2 H2O [cytosol] + NH3 [cytosol]. nitrite Reductase (Menaquinole-8, periplasm), no gene assigned.
- Trithionate [extracellular] + Menaquinol 8 [extracellular] <-> Sulfite [cytosol] + H2S2O3 [cytosol] + Menaquinone 8 [cytosol]. Trithionate Reductase, no gene assigned.
- Citrulline [extracellular] <-> Citrulline [cytosol]. TRANS-RXN-227.cm, no gene assigned.
- 3 ADP [cytosol] + 3 Phosphate [extracellular] + 14 H+ [extracellular] <-> 3 H2O [cytosol] + 3 ATP [cytosol] + 11 H+ [cytosol]. Light_rxn_2, no gene assigned.
- Oxaloacetate [extracellular] + Citrate [extracellular] + H+ [extracellular] <-> Oxaloacetate [cytosol] + H+ [cytosol] + Citrate [cytosol]. JM_Cre_733, no gene assigned.
- Nicotinamide [extracellular] <-> Nicotinamide [cytosol]. Nicotinamide Transport, no gene assigned.
- H2O [cytosol] + ATP [cytosol] + Pyridoxol [extracellular] -> ADP [cytosol] + Phosphate [cytosol] + H+ [cytosol] + Pyridoxol [cytosol]. Pyridoxine active transporter, no gene assigned.
- 2 NADPH [cytosol] + O2 [cytosol] + 14 H+ [cytosol] -> 2 H2O [extracellular] + 2 NADP [cytosol] + 12 H+ [extracellular]. Light_rxn_1, no gene assigned.
- 2 H+ [extracellular] + 2 L-Cysteine [extracellular] <-> 2 H+ [cytosol] + 2 L-Cysteine [cytosol]. Cotransport of L-cysteine and H+, no gene assigned.
- Oxaloacetate [extracellular] + H+ [extracellular] + 2 Na+ [extracellular] <-> CO2 [cytosol] + Pyruvate [cytosol] + 2 Na+ [cytosol]. Oxaloacetate Decarboxylase (na pump), no gene assigned.
- 2 Cl- [extracellular] + H+ [extracellular] <-> H+ [cytosol] + 2 Cl- [cytosol]. Chloride/Proton Antiport, no gene assigned.
- BIOT [extracellular] <-> BIOT [cytosol]. TRANS-RXN0-240.cp, no gene assigned.
- Deoxycytidine [extracellular] <-> Deoxycytidine [cytosol]. deoxycytidine transport via diffusion (extracellular to periplasm), no gene assigned.
- Phosphoenolpyruvate [cytosol] + D-Fructose [extracellular] -> Pyruvate [cytosol] + D-fructose-6-phosphate [cytosol]. Fructose transport via PEP:Pyr PTS (f6p generating) (periplasm), no gene assigned.
- Deoxyadenosine [extracellular] <-> Deoxyadenosine [cytosol]. deoxyadenosine transport via diffusion (extracellular to periplasm), no gene assigned.
- 2 L-Methionine [extracellular] + 2 H+ [extracellular] <-> 2 L-Methionine [cytosol] + 2 H+ [cytosol]. Cotransport of L-methionine and H+, no gene assigned.
- L-Glutamate [extracellular] + L-Aspartate [extracellular] <-> L-Glutamate [cytosol] + L-Aspartate [cytosol]. aspartate-glutamate peroxisomal shuttle, no gene assigned.
- 2 Glycine [extracellular] + 2 H+ [extracellular] <-> 2 Glycine [cytosol] + 2 H+ [cytosol]. Cotransport of L-glycine and H+, no gene assigned.
- D-Glucose [extracellular] + H2O [extracellular] + ATP [cytosol] -> ADP [cytosol] + Phosphate [cytosol] + D-Glucose [cytosol] + H+ [cytosol]. D-Glucose-ABC transport (EC 7.5.2.-), no gene assigned.
- 2 L-Alanine [extracellular] + 2 H+ [extracellular] <-> 2 L-Alanine [cytosol] + 2 H+ [cytosol]. Cotransport of L-alanine and H+, no gene assigned.
- L-Threonine [extracellular] <-> L-Threonine [cytosol]. L-threonine transport via diffusion (extracellular to periplasm), no gene assigned.
- L-Arginine [extracellular] + L-Glutamine [extracellular] <-> L-Arginine [cytosol] + L-Glutamine [cytosol]. sodium independent glutamine/arginine exchange, no gene assigned.
- 2 L-Serine [extracellular] + 2 H+ [extracellular] <-> 2 L-Serine [cytosol] + 2 H+ [cytosol]. Cotransport of L-serine and H+, no gene assigned.
- L-Lysine [extracellular] + H2O [extracellular] + ATP [cytosol] -> ADP [cytosol] + Phosphate [cytosol] + L-Lysine [cytosol] + H+ [cytosol]. Atp Phosphohydrolase (Polar-Amino-Acid-Importing) (EC 3.6.3.21), no gene assigned.
- L-Asparagine [extracellular] <-> L-Asparagine [cytosol]. Trans-Rxnbwi-115362.Ce.Maizeexp.Asn_Asn, no gene assigned.
- H+ [extracellular] + L-Isoleucine [extracellular] <-> H+ [cytosol] + L-Isoleucine [cytosol]. Trans-Rxnbwi-115637.Ce.Maizeexp.Ile_Ile, no gene assigned.